Mycolic acid biosynthesis - Streptomyces sp. 4F
KEGG pathway strf00074
Organism: Streptomyces sp. 4F (Prokaryotes > Bacteria > Actinomycetota > Streptomyces)
The steps and any description are KEGG's general ones. This genome's genes are matched to them by orthology.
Class: Metabolism > Lipid metabolism

[Reactions]
* Acetyl-CoA => Malonyl-CoA. ATP + Acetyl-CoA + HCO3- <=> ADP + Orthophosphate + Malonyl-CoA (R00742, EC 6.4.1.2). Catalysed by acetyl-CoA/propionyl-CoA/long-chain acyl-CoA carboxylase, biotin carboxylase, biotin carboxyl carrier protein: ASR50_22560.
* Malonyl-CoA + Acyl-carrier protein => Malonyl-[acyl-carrier protein]. Malonyl-CoA + Acyl-carrier protein <=> CoA + Malonyl-[acyl-carrier protein] (R01626, EC 2.3.1.39). Catalysed by [acyl-carrier-protein] S-malonyltransferase: ASR50_01200, ASR50_11555, ASR50_34245.
* Long-chain trans-2-enoyl-[acyl-carrier protein] => Long-chain acyl-[acyl-carrier protein]. Long-chain acyl-[acyl-carrier protein] + NAD+ <=> Long-chain trans-2-enoyl-[acyl-carrier protein] + NADH + H+ (R13261, EC 1.3.1.118). Catalysed by meromycolic acid enoyl-[acyl-carrier protein] reductase: ASR50_08780.
* Very-long-chain trans-2-enoyl-[acyl-carrier protein] => Very-long-chain acyl-[acyl-carrier protein]. Very-long-chain acyl-[acyl-carrier protein] + NAD+ <=> Very-long-chain trans-2-enoyl-[acyl-carrier protein] + NADH + H+ (R13265, EC 1.3.1.118). Catalysed by meromycolic acid enoyl-[acyl-carrier protein] reductase: ASR50_08780.
* Ultra-long-chain mono-unsaturated trans-2-enoyl-[acyl-carrier protein] => Ultra-long-chain mono-unsaturated acyl-[acyl-carrier protein]. Ultra-long-chain mono-unsaturated acyl-[acyl-carrier protein] + NAD+ <=> Ultra-long-chain mono-unsaturated trans-2-enoyl-[acyl-carrier protein] + NADH + H+ (R13269, EC 1.3.1.118). Catalysed by meromycolic acid enoyl-[acyl-carrier protein] reductase: ASR50_08780.
* Ultra-long-chain di-unsaturated trans-2-enoyl-[acyl-carrier protein] => Ultra-long-chain di-unsaturated acyl-[acyl-carrier protein]. Ultra-long-chain di-unsaturated acyl-[acyl-carrier protein] + NAD+ <=> Ultra-long-chain di-unsaturated trans-2-enoyl-[acyl-carrier protein] + NADH + H+ (R13273, EC 1.3.1.118). Catalysed by meromycolic acid enoyl-[acyl-carrier protein] reductase: ASR50_08780.
* Very-long-chain acyl-CoA => Very-long-chain alpha-carboxyacyl-CoA. ATP + Very-long-chain acyl-CoA + HCO3- <=> ADP + Orthophosphate + Very-long-chain alpha-carboxyacyl-CoA (R13256, EC 6.4.1.-). Catalysed by acetyl-CoA/propionyl-CoA/long-chain acyl-CoA carboxylase, biotin carboxylase, biotin carboxyl carrier protein: ASR50_22560; propionyl-CoA/long-chain acyl-CoA carboxylase carboxyl transferase subunit: ASR50_22580; acyl-CoA carboxylase epsilon subunit: ASR50_22575.
* Trehalose monomycolate => Trehalose dimycolate. 2 Trehalose monomycolate <=> alpha,alpha-Trehalose + Trehalose dimycolate (R13277, EC 2.3.1.122). Catalysed by diacylglycerol O-acyltransferase / trehalose O-mycolyltransferase / mycolyltransferase Ag85: ASR50_29685.
* Trehalose monomycolate => mAGP. Trehalose monomycolate + AGP <=> alpha,alpha-Trehalose + mAGP (R13278, EC 2.3.1.-). Catalysed by diacylglycerol O-acyltransferase / trehalose O-mycolyltransferase / mycolyltransferase Ag85: ASR50_29685.
* Trehalose monomycolate + D-Glucose => Glucose monomycolate. Trehalose monomycolate + D-Glucose <=> alpha,alpha-Trehalose + Glucose monomycolate (R13280, EC 2.3.1.-). Catalysed by diacylglycerol O-acyltransferase / trehalose O-mycolyltransferase / mycolyltransferase Ag85: ASR50_29685.
* Apo-[acyl-carrier protein] => Acyl-carrier protein. CoA + Apo-[acyl-carrier protein] <=> Adenosine 3',5'-bisphosphate + Acyl-carrier protein (R01625, EC 2.7.8.7). Catalysed by holo-[acyl-carrier protein] synthase: ASR50_21625; enterobactin synthetase component D / holo-[acyl-carrier protein] synthase: ASR50_01425, ASR50_30020.

[Other genes on the map]
* ASR50_01485: acyl carrier protein [K02078]
* ASR50_11565: acyl carrier protein [K02078]
* ASR50_30265: acyl-ACP desaturase [K03921; EC 1.14.19.2, 1.14.19.11, 1.14.19.26]
